One subsystem of AGORA2 Salmonella enterica subsp enterica serovar Montevideo str 609460, a genome-scale metabolic model of Salmonella enterica subsp enterica serovar Montevideo str 609460, version 2.01: 7 reactions and 10 genes.

1. Carnityl-CoA dehydratse, EC 4.2.1.149
   L-Carnitinyl-CoA ⇌ crotonobetainyl-CoA + H2O  (cytosol)
   Genes: WP_000004378.1 or SEEM460_RS43215

2. 2,3-dihydroxybenzoate adenylate synthase, EC 2.7.7.58
   2,3-Dihydroxybenzoate + ATP + H+ → (2,3-Dihydroxybenzoyl)adenylate + Diphosphate  (cytosol)
   Genes: SEEM460_RS38940

3. Malonate decarboxylase, EC 4.1.1.89
   Malonate + H+ → Acetate + CO2  (cytosol)
   Genes: unknown genes and WP_000679050.1 and unknown gene

4. NADPH protein-disulfide oxidoreductase
   NADP+ + Protein dithiol ⇌ H+ + NADPH + Protein disulfide  (cytosol)
   Genes: SEEM460_RS41140

5. Tricarballylate oxidase
   Ubiquinone-8 + Tricarballylate → cis-Aconitate + Ubiquinol-8  (cytosol)
   Genes: SEEM460_RS37620 and SEEM460_RS37615

6. triphosphoribosyl-dephospho-CoA synthase
   ATP + Dephospho-CoA + H+ ⇌ Adenine + 2-(5-triphosphoribosyl)-3-dephospho-CoA  (cytosol)
   Genes: SEEM460_RS26060 or WP_000706208.1

7. Peptide-methionine thioredoxin-disulfide S-oxidoreductase
   H2O + Peptide-L-methionine + Oxidized thioredoxin ⇌ Peptide-L-methionine (R)-S-oxide + Reduced thioredoxin  (cytosol)
   Genes: SEEM460_RS31175

Genes: WP_000004378.1, SEEM460_RS43215, SEEM460_RS38940, WP_000679050.1, SEEM460_RS41140, SEEM460_RS37620, SEEM460_RS37615, SEEM460_RS26060, WP_000706208.1, SEEM460_RS31175

Subsystem: Others